. (ModelSEED/MicrobiomeNotebooks): Alanine, aspartate and glutamate metabolism
Organism: Eubacterium ventriosum ATCC 27560
12 reactions and 17 genes.
The model file names no subsystems; reactions are grouped by the subsystem or pathway that their identifiers have in BiGG, VMH, KEGG or MetaCyc, so a group may be only a fragment of its pathway.

- H2O + O2 + L-Aspartate -> NH3 + H2O2 + Oxaloacetate in the cytosol. L-Aspartic acid:oxygen oxidoreductase (deaminating) (EC 1.4.3.16, 1.4.3.2), encoded by KGLJGB_05245.
- 2-Oxoglutarate + L-Aspartate <-> L-Glutamate + Oxaloacetate in the cytosol. L-Aspartate:2-oxoglutarate aminotransferase (EC 2.6.1.1), encoded by KGLJGB_04130 or KGLJGB_06980 or KGLJGB_06980.
- L-Glutamine + D-fructose-6-phosphate <-> L-Glutamate + D-Glucosamine phosphate in the cytosol. L-glutamine:D-fructose-6-phosphate isomerase (deaminating) (EC 2.6.1.16), encoded by KGLJGB_07490.
- ATP + NH3 + L-Glutamate -> ADP + Phosphate + L-Glutamine + H+ in the cytosol. L-Glutamate:ammonia ligase (ADP-forming) (EC 6.3.1.2), encoded by KGLJGB_04340 or KGLJGB_00560 or KGLJGB_04340.
- H2O + ATP + L-Aspartate + L-Glutamine -> PPi + AMP + L-Glutamate + 2 H+ + L-Asparagine in the cytosol. L-aspartate:L-glutamine amido-ligase (AMP-forming) (EC 6.3.5.4), encoded by KGLJGB_08165 or KGLJGB_09035.
- H2O + NADP + L-Glutamate <-> NADPH + NH3 + 2-Oxoglutarate + H+ in the cytosol. L-Glutamate:NADP+ oxidoreductase (deaminating) (EC 1.4.1.3, 1.4.1.4), encoded by KGLJGB_06705 or KGLJGB_06340 or KGLJGB_06335.
- NADP + 2 L-Glutamate <-> NADPH + 2-Oxoglutarate + L-Glutamine + H+ in the cytosol. L-Glutamate:NADP+ oxidoreductase (transaminating) (EC 1.4.1.13), encoded by KGLJGB_06335 and KGLJGB_06340.
- H2O + L-Glutamine -> NH3 + L-Glutamate in the cytosol. L-Glutamine amidohydrolase (EC 3.5.1.2, 3.5.1.38, 6.3.5.4), encoded by KGLJGB_07420 and KGLJGB_09765 and KGLJGB_07415.
- H2O + 2 ATP + CO2 + NH3 -> 2 ADP + Phosphate + 3 H+ + Carbamoylphosphate in the cytosol. Carbon-dioxide:ammonia ligase (ADP-forming,carbamate-phosphorylating) (EC 6.3.4.16, 6.3.4.16-), encoded by KGLJGB_05260.
- ATP + L-Aspartate + Citrulline -> PPi + AMP + 2 H+ + L-Argininosuccinate in the cytosol. L-Citrulline:L-aspartate ligase (AMP-forming) (EC 6.3.4.5), encoded by KGLJGB_11510.
- L-Argininosuccinate <-> L-Arginine + Fumarate in the cytosol. 2-(Nomega-L-arginino)succinate arginine-lyase (fumarate-forming) (EC 4.3.2.1), encoded by KGLJGB_09160.
- NADH + NH3 + Pyruvate + H+ -> H2O + NAD + L-Alanine in the cytosol. L-Alanine:NAD+ oxidoreductase (deaminating) (EC 1.4.1.1), no gene assigned.